Cardiolipin Biosynthesis CL(18:2(9Z,12Z)/18:1(9Z)/20:5(5Z,8Z,11Z,14Z,17Z)/20:3(11Z,14Z,17Z)) (PW300936)

Organism: Mus musculus
Category: Metabolic
Propagated by homology from PW219223

Reactions among these elements:
1. Dihydroxyacetone phosphate + NADH => Glycerol 3-phosphate + NAD; catalyst: Glycerol-3-phosphate dehydrogenase [NAD(+)], cytoplasmic (Gpd1)
2. Linoleoyl-CoA + Glycerol 3-phosphate => Coenzyme A + LysoPA(18:2(9Z,12Z)/0:0); catalyst: Glycerol-3-phosphate acyltransferase (Gpam), glycerol-3-phosphate acyltransferase
3. LysoPA(18:2(9Z,12Z)/0:0) + Oleoyl-CoA => PA(18:2(9Z,12Z)/18:1(9Z)) + Coenzyme A; catalyst: 1-Acyl-sn-glycerol-3-phosphate acyltransferase epsilon (Agpat5)
4. Cytidine triphosphate + PA(18:2(9Z,12Z)/18:1(9Z)) => Pyrophosphate + CDP-DG(18:2(9Z,12Z)/18:1(9Z)); catalyst: Phosphatidate cytidylyltransferase 2 (Cds2)
5. CDP-DG(18:2(9Z,12Z)/18:1(9Z)) + Glycerol 3-phosphate => PGP(18:2(9Z,12Z)/18:1(9Z)) + Cytidine monophosphate; catalyst: CDP-diacylglycerol--glycerol-3-phosphate 3-phosphatidyltransferase, mitochondrial (Pgs1)

Proteins:
Glycerol-3-phosphate dehydrogenase [NAD(+)], cytoplasmic (Gpd1, P13707); Glycerol-3-phosphate dehydrogenase [NAD(+)], cytoplasmic (Gpd1, Q5DTS5); 1-Acyl-sn-glycerol-3-phosphate acyltransferase epsilon (Agpat5, Q9D1E8); 1-acyl-sn-glycerol-3-phosphate acyltransferase epsilon (Agpat5, Q8CGN6); Phosphatidate cytidylyltransferase 2 (Cds2, Q99L43); Phosphatidate cytidylyltransferase 2 (Cds2, Q6NSU1); CDP-diacylglycerol--glycerol-3-phosphate 3-phosphatidyltransferase, mitochondrial (Pgs1, Q8BHF7); CDP-diacylglycerol--glycerol-3-phosphate 3-phosphatidyltransferase, mitochondrial (Pgs1, Q8R4R7); Phosphatidylglycerophosphatase and protein-tyrosine phosphatase 1 (Ptpmt1, Q66GT5); Phosphatidylglycerophosphatase and protein-tyrosine phosphatase 1 (Ptpmt1, Q9D622); Glycerol-3-phosphate acyltransferase; Cardiolipin synthase

Genes in the diagram:
Gpam, Crls1

Metabolites:
CDP-DG(18:2(9Z,12Z)/18:1(9Z)); Coenzyme A; Cytidine monophosphate; Cytidine triphosphate; Dihydroxyacetone phosphate; Glycerol 3-phosphate; Hydrogen Ion; Linoleoyl-CoA; LysoPA(18:2(9Z,12Z)/0:0); NAD; NADH; Oleoyl-CoA; PA(18:2(9Z,12Z)/18:1(9Z)); PG(16:0/16:0); PGP(18:2(9Z,12Z)/18:1(9Z)); Phosphate; Pyrophosphate; Water

Description:
Cardiolipin (CL) is an important component of the inner mitochondrial membrane where it constitutes about 20% of the total lipid composition. It is essential for the optimal function of numerous enzymes that are involved in mitochondrial energy metabolism (Wikipedia). Cardiolipin biosynthesis occurs mainly in the mitochondria, but there also exists an alternative synthesis route for CDP-diacylglycerol that takes place in the endoplasmic reticulum. This second route may supplement this pathway. All membrane-localized enzymes are coloured dark green in the image. First, dihydroxyacetone phosphate (or glycerone phosphate) from glycolysis is used by the cytosolic enzyme glycerol-3-phosphate dehydrogenase [NAD(+)] to synthesize sn-glycerol 3-phosphate. Second, the mitochondrial outer membrane enzyme glycerol-3-phosphate acyltransferase esterifies an acyl-group to the sn-1 position of sn-glycerol 3-phosphate to form 1-acyl-sn-glycerol 3-phosphate (lysophosphatidic acid or LPA). Third, the enzyme 1-acyl-sn-glycerol-3-phosphate acyltransferase converts LPA into phosphatidic acid (PA or 1,2-diacyl-sn-glycerol 3-phosphate) by esterifying an acyl-group to the sn-2 position of the glycerol backbone. PA is then transferred to the inner mitochondrial membrane to continue cardiolipin synthesis. Fourth, magnesium-dependent phosphatidate cytidylyltransferase catalyzes the conversion of PA into CDP-diacylglycerol. Fifth, CDP-diacylglycerol--glycerol-3-phosphate 3-phosphatidyltransferase synthesizes phosphatidylglycerophosphate (PGP). Sixth, phosphatidylglycerophosphatase and protein-tyrosine phosphatase dephosphorylates PGP to form phosphatidylglycerol (PG). Last, cardiolipin synthase catalyzes the synthesis of cardiolipin by transferring a phosphatidyl group from a second CDP-diacylglycerol to PG. It requires a divalent metal cation cofactor.